long-chain fatty acid activation in an organism or community that the file does not name
Subsystem of PJ (cumbof/muODE), a genome-scale metabolic model of an organism or community that the file does not name. It holds 33 reactions and 4 genes.

1. Butanoate:CoA ligase (AMP-forming) (rxn00873_c0), EC 6.2.1.2, 6.2.1.3
   ATP + CoA + Butyrate -> PPi + H+ + AMP + Butyryl-CoA  (cytosol)
   Genes: CP102285_1_1356 or CP102285_1_23 or CP102285_1_3381 or CP102285_1_3419

2. Palmitate:CoA ligase (AMP-forming) (rxn00947_c0), EC 6.2.1.2, 6.2.1.3
   ATP + CoA + Palmitate -> PPi + H+ + AMP + Palmitoyl-CoA  (cytosol)
   Genes: CP102285_1_1356 or CP102285_1_23 or CP102285_1_3381 or CP102285_1_3419

3. FACOAL140(ISO) (rxn05247_c0), EC 6.2.1.2, 6.2.1.3
   ATP + CoA + fa1 -> PPi + AMP + fa1coa  (cytosol)
   Genes: CP102285_1_1356 or CP102285_1_23 or CP102285_1_3381 or CP102285_1_3419

4. FACOAL150(anteiso) (rxn05248_c0), EC 6.2.1.2, 6.2.1.3
   ATP + CoA + fa4 -> PPi + AMP + fa4coa  (cytosol)
   Genes: CP102285_1_1356 or CP102285_1_23 or CP102285_1_3381 or CP102285_1_3419

5. FACOAL150(ISO) (rxn05249_c0), EC 6.2.1.2, 6.2.1.3
   ATP + CoA + fa3 -> PPi + AMP + fa3coa  (cytosol)
   Genes: CP102285_1_1356 or CP102285_1_23 or CP102285_1_3381 or CP102285_1_3419

6. FACOAL160(ISO) (rxn05250_c0), EC 6.2.1.2, 6.2.1.3
   ATP + CoA + fa6 -> PPi + AMP + fa6coa  (cytosol)
   Genes: CP102285_1_1356 or CP102285_1_23 or CP102285_1_3381 or CP102285_1_3419

7. FACOAL170(anteiso) (rxn05251_c0), EC 6.2.1.2, 6.2.1.3
   ATP + CoA + fa12 -> PPi + AMP + fa12coa  (cytosol)
   Genes: CP102285_1_1356 or CP102285_1_23 or CP102285_1_3381 or CP102285_1_3419

8. FACOAL170(ISO) (rxn05252_c0), EC 6.2.1.2, 6.2.1.3
   ATP + CoA + fa11 -> PPi + AMP + fa11coa  (cytosol)
   Genes: CP102285_1_1356 or CP102285_1_23 or CP102285_1_3381 or CP102285_1_3419

9. acyl-coenzyme A ligase (rxn05736_c0), EC 6.2.1.2, 6.2.1.3
   ATP + CoA + Myristic acid -> PPi + H+ + AMP + Myristoyl-CoA  (cytosol)
   Genes: CP102285_1_1356 or CP102285_1_23 or CP102285_1_3381 or CP102285_1_3419

10. fatty-acid-CoA ligase (decanoate transport via vectoral Co-A coupling) (rxn08448_c0), EC 6.2.1.2, 6.2.1.3
   ATP [cytosol] + CoA [cytosol] + H+ [extracellular space] + Decanoate [extracellular space] -> PPi [cytosol] + 2 H+ [cytosol] + AMP [cytosol] + Decanoyl-CoA [cytosol]
   Genes: CP102285_1_1356 or CP102285_1_23 or CP102285_1_3381 or CP102285_1_3419

11. fatty-acid-CoA ligase (dodecanoate transport via vectoral Co-A coupling) (rxn08449_c0), EC 6.2.1.2, 6.2.1.3
   ATP [cytosol] + CoA [cytosol] + H+ [extracellular space] + ddca [extracellular space] -> PPi [cytosol] + 2 H+ [cytosol] + AMP [cytosol] + Lauroyl-CoA [cytosol]
   Genes: CP102285_1_1356 or CP102285_1_23 or CP102285_1_3381 or CP102285_1_3419

12. fatty-acid-CoA ligase (tetradecanoate transport via vectoral Co-A coupling) (rxn08450_c0), EC 6.2.1.2, 6.2.1.3
   ATP [cytosol] + CoA [cytosol] + H+ [extracellular space] + Myristic acid [extracellular space] -> PPi [cytosol] + 2 H+ [cytosol] + AMP [cytosol] + Myristoyl-CoA [cytosol]
   Genes: CP102285_1_1356 or CP102285_1_23 or CP102285_1_3381 or CP102285_1_3419

13. fatty-acid-CoA ligase (tetradecenoate transport via vectoral Co-A coupling) (rxn08451_c0), EC 6.2.1.2, 6.2.1.3
   ATP [cytosol] + CoA [cytosol] + H+ [extracellular space] + tetradecenoate [extracellular space] -> PPi [cytosol] + H+ [cytosol] + AMP [cytosol] + Tetradecenoyl-CoA [cytosol]
   Genes: CP102285_1_1356 or CP102285_1_23 or CP102285_1_3381 or CP102285_1_3419

14. fatty-acid-CoA ligase (hexadecanoate transport via vectoral Co-A coupling) (rxn08452_c0), EC 6.2.1.2, 6.2.1.3
   ATP [cytosol] + CoA [cytosol] + H+ [extracellular space] + Palmitate [extracellular space] -> PPi [cytosol] + 2 H+ [cytosol] + AMP [cytosol] + Palmitoyl-CoA [cytosol]
   Genes: CP102285_1_1356 or CP102285_1_23 or CP102285_1_3381 or CP102285_1_3419

15. fatty-acid-CoA ligase (hexadecenoate transport via vectoral Co-A coupling) (rxn08453_c0), EC 6.2.1.2, 6.2.1.3
   ATP [cytosol] + CoA [cytosol] + H+ [extracellular space] + hexadecenoate [extracellular space] -> PPi [cytosol] + H+ [cytosol] + AMP [cytosol] + Hexadecenoyl-CoA [cytosol]
   Genes: CP102285_1_1356 or CP102285_1_23 or CP102285_1_3381 or CP102285_1_3419

16. fatty-acid-CoA ligase (octadecanoate transport via vectoral Co-A coupling) (rxn08454_c0), EC 6.2.1.2, 6.2.1.3
   ATP [cytosol] + CoA [cytosol] + H+ [extracellular space] + ocdca [extracellular space] -> PPi [cytosol] + 2 H+ [cytosol] + AMP [cytosol] + strcoa [cytosol]
   Genes: CP102285_1_1356 or CP102285_1_23 or CP102285_1_3381 or CP102285_1_3419

17. fatty-acid-CoA ligase (octadecenoate transport via vectoral Co-A coupling) (rxn08455_c0), EC 6.2.1.2, 6.2.1.3
   ATP [cytosol] + CoA [cytosol] + H+ [extracellular space] + octadecenoate [extracellular space] -> PPi [cytosol] + H+ [cytosol] + AMP [cytosol] + Octadecenoyl-CoA [cytosol]
   Genes: CP102285_1_1356 or CP102285_1_23 or CP102285_1_3381 or CP102285_1_3419

18. fatty-acid-CoA ligase (hexanoate transport via vectoral Co-A coupling) (rxn08456_c0), EC 6.2.1.2, 6.2.1.3
   ATP [cytosol] + CoA [cytosol] + H+ [extracellular space] + Hexanoate [extracellular space] -> PPi [cytosol] + 2 H+ [cytosol] + AMP [cytosol] + Hexanoyl-CoA [cytosol]
   Genes: CP102285_1_1356 or CP102285_1_23 or CP102285_1_3381 or CP102285_1_3419

19. fatty-acid-CoA ligase (octanoate transport via vectoral Co-A coupling) (rxn08457_c0), EC 6.2.1.2, 6.2.1.3
   ATP [cytosol] + CoA [cytosol] + H+ [extracellular space] + octanoate [extracellular space] -> PPi [cytosol] + 2 H+ [cytosol] + AMP [cytosol] + Octanoyl-CoA [cytosol]
   Genes: CP102285_1_1356 or CP102285_1_23 or CP102285_1_3381 or CP102285_1_3419

20. octanoyl-CoA ligase (rxn09444_c0), EC 6.2.1.2, 6.2.1.3
   ATP + CoA + octanoate -> PPi + H+ + AMP + Octanoyl-CoA  (cytosol)
   Genes: CP102285_1_1356 or CP102285_1_23 or CP102285_1_3381 or CP102285_1_3419

21. fatty-acid--CoA ligase (octadecynoate) (rxn09447_c0), EC 6.2.1.2, 6.2.1.3
   ATP + CoA + octadecynoate -> PPi + AMP + Octadecynoyl-CoA  (cytosol)
   Genes: CP102285_1_1356 or CP102285_1_23 or CP102285_1_3381 or CP102285_1_3419

22. acyl-coenzyme A ligase (rxn09449_c0), EC 6.2.1.2, 6.2.1.3
   ATP + CoA + ocdca -> PPi + H+ + AMP + strcoa  (cytosol)
   Genes: CP102285_1_1356 or CP102285_1_23 or CP102285_1_3381 or CP102285_1_3419

23. acyl-coenzyme A ligase (rxn09452_c0), EC 6.2.1.2, 6.2.1.3
   ATP + CoA + ddca -> PPi + H+ + AMP + Lauroyl-CoA  (cytosol)
   Genes: CP102285_1_1356 or CP102285_1_23 or CP102285_1_3381 or CP102285_1_3419

24. fatty-acid--CoA ligase (decanoate), peroxisomal (rxn09453_c0), EC 6.2.1.2, 6.2.1.3
   ATP + CoA + Decanoate -> PPi + H+ + AMP + Decanoyl-CoA  (cytosol)
   Genes: CP102285_1_1356 or CP102285_1_23 or CP102285_1_3381 or CP102285_1_3419

25. fatty-acid--CoA ligase (Iso-C16:1) (rxn10019_c0), EC 6.2.1.2, 6.2.1.3
   ATP + CoA + Fatty acid (Iso-C16:1) <-> PPi + H+ + AMP + Iso-C16:1 CoA  (cytosol)
   Genes: CP102285_1_1356 or CP102285_1_23 or CP102285_1_3381 or CP102285_1_3419

26. fatty-acid--CoA ligase (anteiso-C17:1) (rxn10020_c0), EC 6.2.1.2, 6.2.1.3
   ATP + CoA + Fatty acid (Anteiso-C17:1) <-> PPi + H+ + AMP + Anteiso-C17:1 CoA  (cytosol)
   Genes: CP102285_1_1356 or CP102285_1_23 or CP102285_1_3381 or CP102285_1_3419

27. fatty-acid--CoA ligase (Iso-C17:1) (rxn10021_c0), EC 6.2.1.2, 6.2.1.3
   ATP + CoA + Fatty acid (Iso-C17:1) <-> PPi + H+ + AMP + Iso-C17:1 CoA  (cytosol)
   Genes: CP102285_1_1356 or CP102285_1_23 or CP102285_1_3381 or CP102285_1_3419

28. fatty-acid--CoA ligase (Iso-C14:0) (rxn10404_c0), EC 6.2.1.2, 6.2.1.3
   ATP + CoA + fa1 -> PPi + AMP + Iso-C14:0 CoA  (cytosol)
   Genes: CP102285_1_1356 or CP102285_1_23 or CP102285_1_3381 or CP102285_1_3419

29. fatty-acid--CoA ligase (anteiso-C15:0) (rxn10405_c0), EC 6.2.1.2, 6.2.1.3
   ATP + CoA + fa4 -> PPi + AMP + Anteiso-C15:0 CoA  (cytosol)
   Genes: CP102285_1_1356 or CP102285_1_23 or CP102285_1_3381 or CP102285_1_3419

30. fatty-acid--CoA ligase (Iso-C15:0) (rxn10406_c0), EC 6.2.1.2, 6.2.1.3
   ATP + CoA + fa3 -> PPi + AMP + Iso-C15:0 CoA  (cytosol)
   Genes: CP102285_1_1356 or CP102285_1_23 or CP102285_1_3381 or CP102285_1_3419

31. fatty-acid--CoA ligase (Iso-C16:0) (rxn10407_c0), EC 6.2.1.2, 6.2.1.3
   ATP + CoA + fa6 -> PPi + AMP + Iso-C16:0 CoA  (cytosol)
   Genes: CP102285_1_1356 or CP102285_1_23 or CP102285_1_3381 or CP102285_1_3419

32. fatty-acid--CoA ligase (Iso-C17:0) (rxn10409_c0), EC 6.2.1.2, 6.2.1.3
   ATP + CoA + fa11 -> PPi + AMP + Iso-C17:0 CoA  (cytosol)
   Genes: CP102285_1_1356 or CP102285_1_23 or CP102285_1_3381 or CP102285_1_3419

33. acyl coa transferase (c18:1(c9)) (rxn12282_c0), EC 6.2.1.2, 6.2.1.3
   ATP + CoA + Oleate -> PPi + H+ + AMP + cis-octadec-9-enoyl-coa  (cytosol)
   Genes: CP102285_1_1356 or CP102285_1_23 or CP102285_1_3381 or CP102285_1_3419

Genes: CP102285_1_1356, CP102285_1_23, CP102285_1_3381, CP102285_1_3419